Methane metabolism in an organism or community that the file does not name
Subsystem of album_for_community (mishakula-group/Dechloromonas_agitata_GSM), a genome-scale metabolic model of an organism or community that the file does not name. It holds 11 reactions and 16 genes.
The model file names no subsystems; reactions are grouped by the subsystem or pathway that their identifiers have in BiGG, VMH, KEGG or MetaCyc, so a group may be only a fragment of its pathway.

1. S-(hydroxymethyl)glutathione dehydrogenase, EC 1.-.-.-, 1.1.1.284
   NAD-c + Hydroxymethylglutathione-c ⇌ H-e + NADH-c + Formylglutathione-c  (cytosol)
   Genes: Malb_841

2. S-Formylglutathione hydrolase, EC 3.1.2.12, 3.1.2.6
   H2O-e + Formylglutathione-c → H-e + GSH-c + Formate-e  (cytosol)
   Genes: Malb_201

3. Formylmethanofuran:(acceptor) oxidoreductase, EC 1.2.99.5
   H2O-e + 2 Cytochrome-c3-c + Formylmethanofuran-c ⇌ 2 H-e + CO2-e + 2 Cytochrome-c2-c + Methanofuran-c  (cytosol)

4. Formylmethanofuran:5,6,7,8-tetrahydromethanopterin, EC 2.3.1.101
   Methanofuran-c + 5-Formyl-H4MPT-c → H-e + Formylmethanofuran-c + H4MPT-c  (cytosol)
   Genes: Malb_4218

5. Formylmethanofuran:(acceptor) oxidoreductase, EC 1.2.99.5
   H2O-e + Ubiquinone-8-c + Formylmethanofuran-c → Ubiquinol-8-c + CO2-e + Methanofuran-c  (cytosol)
   Genes: (Malb_2665 or Malb_4007) and Malb_4107 and Malb_4008

6. formylmethanofuran dehydrogenase, EC 1.2.7.12, 1.2.99.5
   H2O-e + Formylmethanofuran-c → Formate-e + Methanofuran-c  (cytosol)
   Genes: (Malb_2665 or Malb_4007) and Malb_4107 and Malb_4008

7. H4MPT-dependent formaldehyde activating, EC 4.2.1.147, 4.3.-.-
   Formaldehyde-c + H4MPT-c → H2O-e + 5-10-Methylenetetrahydromethanopterin-c  (cytosol)
   Genes: Malb_518 or Malb_4222

8. methylenetetrahydromethanopterin dehydrogenase 1, EC 1.5.1.-
   NADP-c + 5-10-Methylenetetrahydromethanopterin-c → NADPH-c + 5-10-Methenyltetrahydromethanopterin-c  (cytosol)
   Genes: Malb_1692 or Malb_1272

9. D-Fructose-1,6-bisphosphate 1-phosphohydrolase, EC 3.1.3.11
   H2O-e + D-fructose-1-6-bisphosphate-c → Phosphate-e + D-fructose-6-phosphate-c  (cytosol)
   Genes: Malb_1271 or Malb_574

10. rxn03644, EC 5.3.1.27
   D-arabino-6-Phospho-hex-3-ulose-c ⇌ D-fructose-6-phosphate-c  (cytosol)
   Genes: Malb_766 or Malb_264

11. D-Fructose-1,6-bisphosphate D-glyceraldehyde-3-phosphate-lyase, EC 4.1.2.13
   D-fructose-1-6-bisphosphate-c ⇌ Glycerone-phosphate-c + Glyceraldehyde3-phosphate-c  (cytosol)
   Genes: Malb_275